Pathway: Peroxisome - Flavobacterium sp. YJ01
KEGG pathway fly04146
Organism: Flavobacterium sp. YJ01 (Prokaryotes > Bacteria > Bacteroidota > Flavobacterium)
The steps and any description are KEGG's general ones. This genome's genes are matched to them by orthology.
Only part of this genome's gene assignments is listed here.
Class: Cellular Processes > Transport and catabolism

Genes
- P0R33_05700: NADP-dependent isocitrate dehydrogenase [K00031; EC 1.1.1.42]
